Galactose Degradation/Leloir Pathway (SMP0430334)

Organism: Pseudomonas monteilii QM
Category: Metabolite Pathway / Metabolic
Propagated by homology from SMP0000903

Description:
The degradation of galactose, also known as Leloir pathway, requires 3 main enzymes once Beta-D-galactose has been converted to galactose through an Aldose-1-epimerase. These are: galactokinase , galactose-1-phosphate uridylyltransferase and UDP-glucose 4-epimerase. Beta-D-galactose can be uptaken from the environment through a galactose proton symporter. It can also be produced by lactose degradation involving a lactose permease to uptake lactose from the environment and a beta-galactosidase to turn lactose into Beta-D-galactose. Galactose is degraded through the following process: Beta-D-galactose is introduced into the cytoplasm through a galactose proton symporter, or it can be synthesized from an alpha lactose that is introduced into the cytoplasm through a lactose permease. Alpha lactose interacts with water through a beta-galactosidase resulting in a beta-D-glucose and beta-D-galactose. Beta-D-galactose is isomerized into D-galactose. D-Galactose undergoes phosphorylation through a galactokinase, hence producing galactose 1 phosphate. On the other side of the pathway, a gluose-1-phosphate (product of the interaction of alpha-D-glucose 6-phosphate with a phosphoglucomutase resulting in a alpha-D-glucose-1-phosphate, an isomer of Glucose 1-phosphate, or an isomer of Beta-D-glucose 1-phosphate) interacts with UTP and a hydrogen ion in order to produce a uridine diphosphate glucose. This is followed by the interaction of galactose-1-phosphate with an established amount of uridine diphosphate glucose through a galactose-1-phosphate uridylyltransferase, which in turn output a glucose-1-phosphate and a uridine diphosphate galactose. The glucose -1-phosphate is transformed into a uridine diphosphate glucose through UTP--glucose-1-phosphate uridylyltransferase. The product, uridine diphosphate glucose, can undergo a reversible reaction in which it can be turned into uridine diphosphategalactose through an UDP-glucose 4-epimerase, and so the cycle can keep going as long as more lactose or galactose is imported into the cell.